One subsystem of SRR9206305.asm1 (Gibbons-Lab/2021_microbiome_course_data), a genome-scale metabolic model of an organism or community that the file does not name: 6 reactions and 1 gene.
The model file names no subsystems; reactions are grouped by the subsystem or pathway that their identifiers have in BiGG, VMH, KEGG or MetaCyc, so a group may be only a fragment of its pathway.

1. Betaine-aldehyde dehydrogenase, EC 1.2.1.8
   Betaine aldehyde + H2O + NADP+ -> Glycine betaine + 2 H+ + NADPH  (cytosol)

2. CHOLINE-SULFATASE-RXN, EC 3.1.6.6
   Choline sulfate + H2O -> Choline + H+ + Sulfate  (cytosol)
   Genes: k141_248_42

3. Carnitine 3 dehydrogenase
   L-Carnitine + NAD+ -> 3 dehydrocarnitine + H+ + NADH  (cytosol)

4. 3 oxoacid CoA transferase  Succinyl CoA dehydrocarnitine
   3 dehydrocarnitine + Succinyl-CoA -> 3 dehydrocarnitine coenzyme A + Succinate  (cytosol)

5. Glycine betaine CoA C acetyltransferase
   CoA + 3 dehydrocarnitine coenzyme A <-> Acetyl-CoA + Glycine betaine coenzyme A  (cytosol)

6. Glycine betaine CoA thioesterase
   Glycine betaine coenzyme A + H2O -> CoA + Glycine betaine + H+  (cytosol)

Subsystem: Alternate Carbon and Nitrogen source, Amines and Polyamines Metabolism